Cardiolipin Biosynthesis CL(16:0/18:2(9Z,12Z)/18:3(9Z,12Z,15Z)/20:0) (SMP0081127, PW082143)

Organism: Arabidopsis thaliana
Category: Metabolite Pathway / Metabolic

Summary
Cardiolipin (CL) is an important component of the inner mitochondrial membrane, and it is essential for the optimal function of numerous enzymes that are involved in mitochondrial energy metabolism (Wikipedia). Cardiolipin biosynthesis occurs mainly in the mitochondria. All membrane-localized enzymes are coloured dark green in the image. First, dihydroxyacetone phosphate (or glycerone phosphate) from glycolysis is used by the chloroplastic enzyme glycerol-3-phosphate dehydrogenase [NAD(+)] to synthesize sn-glycerol 3-phosphate. Second, the mitochondrial enzyme glycerol-3-phosphate acyltransferase esterifies an acyl-group to the sn-1 position of sn-glycerol 3-phosphate to form 1-acyl-sn-glycerol 3-phosphate (lysophosphatidic acid or LPA). Third, the enzyme 1-acyl-sn-glycerol-3-phosphate acyltransferase converts LPA into phosphatidic acid (PA or 1,2-diacyl-sn-glycerol 3-phosphate) by esterifying an acyl-group to the sn-2 position of the glycerol backbone. PA is then transferred to the inner mitochondrial membrane to continue cardiolipin synthesis. Fourth, magnesium-dependent phosphatidate cytidylyltransferase catalyzes the conversion of PA into CDP-diacylglycerol. Fifth, CDP-diacylglycerol--glycerol-3-phosphate 3-phosphatidyltransferase synthesizes phosphatidylglycerophosphate (PGP). Sixth, phosphatidylglycerophosphatase and protein-tyrosine phosphatase dephosphorylates PGP to form phosphatidylglycerol (PG). Last, cardiolipin synthase catalyzes the synthesis of cardiolipin by transferring a phosphatidyl group from a second CDP-diacylglycerol to PG. It requires a divalent metal cation cofactor.

Proteins
Cardiolipin synthase (CMP-forming), mitochondrial (CLS, Q93YW7); Phosphatidate cytidylyltransferase 1 (CDS1, O04928); 1-acyl-sn-glycerol-3-phosphate acyltransferase 3 (LPAT3, Q9SYC8); Putative dual specificity protein phosphatase DSP8 (AT2G35680, Q9ZQP1); glycerol-3-phosphate acyltransferase 1 (GPAT1, Q9SHJ5); CDP-diacylglycerol--glycerol-3-phosphate 3-phosphatidyltransferase 1, chloroplastic (PGP1, O80952); Glycerol-3-phosphate dehydrogenase [NAD(+)] 1, chloroplastic (DHAPRD, Q9SCX9)

Metabolites
CDP-DG(16:0/18:2(9Z,12Z)); CDP-DG(18:3(9Z,12Z,15Z)/20:0); CL(16:0/18:2(9Z,12Z)/18:3(9Z,12Z,15Z)/20:0); Coenzyme A; Cytidine monophosphate; Cytidine triphosphate; Dihydroxyacetone phosphate; Glycerol 3-phosphate; Hydrogen Ion; LPA(16:0/0:0); Linoleoyl-CoA; NAD; NADH; PA(16:0/18:2(9Z,12Z)); PG(16:0/18:2(9Z,12Z)); PGP(16:0/18:2(9Z,12Z)); Palmityl-CoA; Phosphate; Pyrophosphate; Water

Reactions
1. NADH + Dihydroxyacetone phosphate + Hydrogen Ion => NAD + Glycerol 3-phosphate; enzyme: Glycerol-3-phosphate dehydrogenase [NAD(+)], chloroplastic (DHAPRD)
2. Palmityl-CoA + Glycerol 3-phosphate => Coenzyme A + LPA(16:0/0:0); enzyme: glycerol-3-phosphate acyltransferase 1 (GPAT1)
3. Linoleoyl-CoA + LPA(16:0/0:0) => Coenzyme A + PA(16:0/18:2(9Z,12Z)); enzyme: 1-acyl-sn-glycerol-3-phosphate acyltransferase 3 (LPAT3)
4. Transport: PA(16:0/18:2(9Z,12Z)) [Mitochondrial Outer Membrane] => PA(16:0/18:2(9Z,12Z)) [Mitochondrial Inner Membrane]
5. Cytidine triphosphate + PA(16:0/18:2(9Z,12Z)) => CDP-DG(16:0/18:2(9Z,12Z)) + Pyrophosphate; enzyme: Phosphatidate cytidylyltransferase 1 (CDS1); EC 2.7.7.41
6. CDP-DG(16:0/18:2(9Z,12Z)) + Glycerol 3-phosphate => Cytidine monophosphate + PGP(16:0/18:2(9Z,12Z)); enzyme: CDP-diacylglycerol--glycerol-3-phosphate 3-phosphatidyltransferase 1, chloroplastic (PGP1); EC 2.7.8.5
7. Water + PGP(16:0/18:2(9Z,12Z)) => PG(16:0/18:2(9Z,12Z)) + Phosphate; enzyme: Putative dual specificity protein phosphatase DSP8 (AT2G35680)
8. CDP-DG(18:3(9Z,12Z,15Z)/20:0) + PG(16:0/18:2(9Z,12Z)) => Cytidine monophosphate + CL(16:0/18:2(9Z,12Z)/18:3(9Z,12Z,15Z)/20:0); enzyme: Cardiolipin synthase (CMP-forming), mitochondrial (CLS)

Linked pathways
Glycolysis via Dihydroxyacetone phosphate

References
PMID 22409430, PMID 22303259, PMID 9628582, PMID 27862469, PMID 14593172, PMID 12897259, PMID 11130712, PMID 14993207, PMID 9085581, PMID 12068104, PMID 10617197